One subsystem of 116085.174 (emmamglass/ProbioticsAndWomensHealth), a genome-scale metabolic model of Pseudocoprococcus catus: 5 reactions and 16 genes.
The model file names no subsystems; reactions are grouped by the subsystem or pathway that their identifiers have in BiGG, VMH, KEGG or MetaCyc, so a group may be only a fragment of its pathway.
Gene identifiers with a prefix, such as cct:CC1_18420, appear to be sequence matches in KEGG and can belong to other species.

- 2 Acetyl-CoA <-> CoA + Acetoacetyl-CoA in the cytosol. Acetyl-Coa C-Acyltransferase, Putative / 3-Ketoacyl-Coa Thiolase, Putative (EC 2.3.1.9), encoded by cct:CC1_18420 or cct:CC1_15940.
- 1-Alcohol + NAD <-> NADH + H+ + RCHO in the cytosol. primary_alcohol:NAD+ oxidoreductase (EC 1.1.1.1, 1.1.1.71), encoded by bfr:BF1290 or rle:pRL100135.
- RCHO + H2O + NAD <-> Fatty acid + NADH + 2 H+ in the cytosol. Aldehyde:NAD+ oxidoreductase (EC 1.2.1.3, 1.2.1.5), encoded by cct:CC1_31970 or cct:CC1_34210.
- FAD + Butyryl-CoA <-> FADH2 + Crotonyl-CoA in the cytosol. Butanoyl-CoA:oxygen 2-oxidoreductase (EC 1.3.3.6, 1.3.8.1, 1.3.99.-), encoded by cls:CXIVA_02340 or acac:EYQ97_11995 or bprl:CL2_16190 or acac:EYQ97_00785 or fnu:FN1424.
- Crotonyl-CoA + H2O <-> (S)-3-Hydroxybutyryl-CoA in the cytosol. Probable Enoyl-Coa Hydratase/Isomerase (EC 4.2.1.-, 4.2.1.17, 4.2.1.55), encoded by cct:CC1_14660 or tsm:ASU32_18880 or cct:CC1_00760 or mdx:BTO20_33535 or pir:VN12_13235.

Subsystem: Fatty Acid Degradation